Pathway: Galactose metabolism - Cronobacter sakazakii ATCC BAA-894
KEGG pathway esa00052
Organism: Cronobacter sakazakii ATCC BAA-894 (Prokaryotes > Bacteria > Enterobacteria > Cronobacter)
Genes are placed on KEGG's reference pathway by orthology. The organism may not use every step.
Class: Metabolism > Carbohydrate metabolism

Galactose degradation, Leloir pathway, galactose => alpha-D-glucose-1P (module M00632, complete in this genome):
Step 1: D-Galactose <=> alpha-D-Galactose (R10619, EC 5.1.3.3). Catalysed by aldose 1-epimerase: ESA_02589, ESA_04055.
Step 2: alpha-D-Galactose => alpha-D-Galactose 1-phosphate. ATP + alpha-D-Galactose <=> ADP + alpha-D-Galactose 1-phosphate (R01092, EC 2.7.1.6). Catalysed by galactokinase: ESA_02588.
Step 3: alpha-D-Galactose 1-phosphate + UDP-glucose <=> UDP-alpha-D-galactose + D-Glucose 1-phosphate. UDP-glucose + alpha-D-Galactose 1-phosphate <=> D-Glucose 1-phosphate + UDP-alpha-D-galactose (R00955, EC 2.7.7.12). Catalysed by UDPglucose--hexose-1-phosphate uridylyltransferase: ESA_02587.
Step 4: UDP-alpha-D-galactose <=> UDP-glucose. UDP-glucose <=> UDP-alpha-D-galactose (R00291, EC 5.1.3.2). Catalysed by UDP-glucose 4-epimerase: ESA_02586.

Galactonate degradation, De Ley-Doudoroff pathway, galactonate => glycerate-3P (module M00552, complete in this genome):
Step 1: D-Galactonate => 2-Dehydro-3-deoxy-D-galactonate. D-Galactonate <=> 2-Dehydro-3-deoxy-D-galactonate + H2O (R03033, EC 4.2.1.6). Catalysed by galactonate dehydratase: ESA_03967.
Step 2: 2-Dehydro-3-deoxy-D-galactonate => 2-Dehydro-3-deoxy-6-phospho-D-galactonate. ATP + 2-Dehydro-3-deoxy-D-galactonate <=> ADP + 2-Dehydro-3-deoxy-6-phospho-D-galactonate (R03387, EC 2.7.1.58). Catalysed by 2-dehydro-3-deoxygalactonokinase: ESA_03969.
Step 3: 2-Dehydro-3-deoxy-6-phospho-D-galactonate => D-Glyceraldehyde 3-phosphate. 2-Dehydro-3-deoxy-6-phospho-D-galactonate <=> Pyruvate + D-Glyceraldehyde 3-phosphate (R01064, EC 4.1.2.21). Catalysed by 2-dehydro-3-deoxyphosphogalactonate aldolase: ESA_03968.
Step 4: D-Glyceraldehyde 3-phosphate => 3-Phospho-D-glyceroyl phosphate. D-Glyceraldehyde 3-phosphate + Orthophosphate + NAD+ <=> 3-Phospho-D-glyceroyl phosphate + NADH + H+ (R01061, EC 1.2.1.12). Catalysed by glyceraldehyde 3-phosphate dehydrogenase (phosphorylating): ESA_02170, ESA_02983.
Step 5: 3-Phospho-D-glyceroyl phosphate => 3-Phospho-D-glycerate. ATP + 3-Phospho-D-glycerate <=> ADP + 3-Phospho-D-glyceroyl phosphate (R01512, EC 2.7.2.3). Catalysed by phosphoglycerate kinase: ESA_00409.

Further reactions:
D-Tagatose 6-phosphate <=> D-Tagatose 1,6-bisphosphate. D-Tagatose 6-phosphate + ATP <=> D-Tagatose 1,6-bisphosphate + ADP (R03236, EC 2.7.1.11). Catalysed by 6-phosphofructokinase 1: ESA_04127; 6-phosphofructokinase 2: ESA_02134.
D-Tagatose 6-phosphate <=> D-Tagatose 1,6-bisphosphate. CTP + D-Tagatose 6-phosphate <=> CDP + D-Tagatose 1,6-bisphosphate (R03237, EC 2.7.1.11). Catalysed by 6-phosphofructokinase 1: ESA_04127; 6-phosphofructokinase 2: ESA_02134.
D-Tagatose 6-phosphate <=> D-Tagatose 1,6-bisphosphate. UTP + D-Tagatose 6-phosphate <=> UDP + D-Tagatose 1,6-bisphosphate (R03238, EC 2.7.1.11). Catalysed by 6-phosphofructokinase 1: ESA_04127; 6-phosphofructokinase 2: ESA_02134.
D-Tagatose 6-phosphate <=> D-Tagatose 1,6-bisphosphate. ITP + D-Tagatose 6-phosphate <=> IDP + D-Tagatose 1,6-bisphosphate (R03239, EC 2.7.1.11). Catalysed by 6-phosphofructokinase 1: ESA_04127; 6-phosphofructokinase 2: ESA_02134.
Lactose => alpha-D-Glucose + D-Galactose. Lactose + H2O <=> alpha-D-Glucose + D-Galactose (R01678, EC 3.2.1.23). Catalysed by beta-galactosidase: ESA_02977.
alpha-D-Glucose <=> alpha-D-Glucose 6-phosphate. ATP + alpha-D-Glucose <=> ADP + alpha-D-Glucose 6-phosphate (R01786, EC 2.7.1.2). Catalysed by glucokinase: ESA_00852.
Galactan => D-Galactose. Galactan + H2O <=> D-Galactose + Galactan (R01105, EC 3.2.1.23). Catalysed by beta-galactosidase: ESA_02977; beta-galactosidase: ESA_03417.
alpha-D-Galactosyl-(1->3)-1D-myo-inositol <=> D-Galactose + myo-Inositol. alpha-D-Galactosyl-(1->3)-1D-myo-inositol + H2O <=> myo-Inositol + D-Galactose (R01194, EC 3.2.1.22). Catalysed by alpha-galactosidase: ESA_03854.
Raffinose => Sucrose. Raffinose + H2O <=> D-Galactose + Sucrose (R01103, EC 3.2.1.22). Catalysed by alpha-galactosidase: ESA_03854.
Sucrose => D-Glucose + D-Fructose. Sucrose + H2O <=> D-Fructose + D-Glucose (R00801, EC 3.2.1.20, 3.2.1.26). Catalysed by alpha-glucosidase: ESA_02513, ESA_02709, ESA_02901; beta-fructofuranosidase: ESA_03528.
Raffinose => Melibiose. Raffinose + H2O <=> Melibiose + D-Fructose (R02410, EC 3.2.1.26). Catalysed by beta-fructofuranosidase: ESA_03528.
Melibiose => D-Galactose + D-Glucose. Melibiose + H2O <=> D-Galactose + D-Glucose (R01101, EC 3.2.1.22). Catalysed by alpha-galactosidase: ESA_03854.
Stachyose => D-Galactose + Raffinose. Stachyose + H2O <=> Raffinose + D-Galactose (R03634, EC 3.2.1.22). Catalysed by alpha-galactosidase: ESA_03854.
Stachyose => D-Gal alpha 1->6D-Gal alpha 1->6D-Glucose. Stachyose + H2O <=> D-Gal alpha 1->6D-Gal alpha 1->6D-Glucose + D-Fructose (R03635, EC 3.2.1.26). Catalysed by beta-fructofuranosidase: ESA_03528.
D-Gal alpha 1->6D-Gal alpha 1->6D-Glucose => Melibiose + D-Galactose. D-Gal alpha 1->6D-Gal alpha 1->6D-Glucose + H2O <=> D-Galactose + Melibiose (R05549, EC 3.2.1.22). Catalysed by alpha-galactosidase: ESA_03854.
D-Glucose 1-phosphate <=> UDP-glucose. UTP + D-Glucose 1-phosphate <=> Diphosphate + UDP-glucose (R00289, EC 2.7.7.9). Catalysed by UTP--glucose-1-phosphate uridylyltransferase: ESA_01177, ESA_01533.
D-Glucose 1-phosphate <=> alpha-D-Glucose 6-phosphate (R00959, EC 5.4.2.2). Catalysed by phosphoglucomutase: ESA_02648.
3-beta-D-Galactosyl-sn-glycerol <=> Glycerol + D-Galactose. 3-beta-D-Galactosyl-sn-glycerol + H2O <=> D-Galactose + Glycerol (R01104, EC 3.2.1.22). Catalysed by alpha-galactosidase: ESA_03854.
Epimelibiose <=> D-Mannose + D-Galactose. Epimelibiose + H2O <=> D-Mannose + D-Galactose (R01329, EC 3.2.1.22). Catalysed by alpha-galactosidase: ESA_03854.
Melibiitol <=> D-Sorbitol + D-Galactose. Melibiitol + H2O <=> D-Sorbitol + D-Galactose (R02926, EC 3.2.1.22). Catalysed by alpha-galactosidase: ESA_03854.

Modules complete in this genome:
Galactonate degradation, De Ley-Doudoroff pathway, galactonate => glycerate-3P (M00552)
Galactose degradation, Leloir pathway, galactose => alpha-D-glucose-1P (M00632)
UDP-Gal biosynthesis, Gal => UDP-Gal (M00554)
